Pentose and glucuronate interconversions in Lachnospira pectinoschiza (metagenomic species pangenome msp_0087)
Subsystem of Gut microbiome atlas model msp_0087, a genome-scale metabolic model of Lachnospira pectinoschiza (metagenomic species pangenome msp_0087). It holds 20 reactions.
The model file names no subsystems; reactions are grouped by the subsystem or pathway that their identifiers have in BiGG, VMH, KEGG or MetaCyc, so a group may be only a fragment of its pathway.

1. 2,5-dioxopentanoate:NADP+ 5-oxidoreductase, EC 1.2.1.26
   H2O + NADP + 2,5-Dioxopentanoate → NADPH + 2-Oxoglutarate + 2 H+  (cytosol)

2. UTP:alpha-D-glucose-1-phosphate uridylyltransferase, EC 2.7.7.9
   UTP + Glucose-1-phosphate ⇌ PPi + UDP-glucose  (cytosol)

3. D-xylose:NAD+ 1-oxidoreductase, EC 1.1.1.175, 1.1.1.121
   NAD + Xylose ⇌ NADH + H+ + D-Xylonolactone  (cytosol)

4. D-xylose:NADP+ 1-oxidoreductase, EC 1.1.1.179
   NADP + Xylose ⇌ NADPH + H+ + D-Xylonolactone  (cytosol)

5. D-Altronate hydro-lyase, EC 4.2.1.7
   D-Altronate → H2O + 2-keto-3-deoxygluconate  (cytosol)

6. ATP:D-xylulose 5-phosphotransferase, EC 2.7.1.17
   ATP + D-Lyxulose → ADP + D-Xylulose5-phosphate  (cytosol)

7. L-ribulose-5-phosphate 4-epimerase, EC 5.1.3.4
   L-ribulose-5-phosphate ⇌ D-Xylulose5-phosphate  (cytosol)

8. Xylitol:NAD+ 2-oxidoreductase (D-xylulose-forming), EC 1.1.1.9
   NADH + H+ + D-Lyxulose → NAD + Xylitol  (cytosol)

9. Xylitol:NADP+ 4-oxidoreductase (L-xylulose-forming), EC 1.1.1.10
   NADPH + H+ + L-Lyxulose → NADP + Xylitol  (cytosol)

10. D-Mannonate:NAD+ 5-oxidoreductase, EC 1.1.1.57
   NAD + D-Mannonate ⇌ NADH + H+ + D-Fructuronate  (cytosol)

11. D-Glucuronate ketol-isomerase, EC 5.3.1.12
   Glucuronate ⇌ D-Fructuronate  (cytosol)

12. D-Altronate:NAD+ 3-oxidoreductase, EC 1.1.1.58
   NAD + D-Altronate ⇌ NADH + H+ + D-Tagaturonate  (cytosol)

13. D-Galacturonate ketol-isomerase, EC 5.3.1.12
   D-Galacturonate ⇌ D-Tagaturonate  (cytosol)

14. L-ribulose-5-phosphate 3-epimerase, EC 5.1.3.22, 5.-.-.-
   L-ribulose-5-phosphate ⇌ L-Xylulose 5-phosphate  (cytosol)

15. 4-(4-Deoxy-alpha-D-gluc-4-enuronosyl)-D-galacturonate lyase, EC 4.2.2.6
   4-(4-Deoxy-alpha-D-gluc-4-enuronosyl)-D-galacturonate → 2 5-Dehydro-4-deoxy-D-glucuronate  (cytosol)

16. 5-Dehydro-4-deoxy-D-glucuronate ketol-isomerase, EC 5.3.1.17
   5-Dehydro-4-deoxy-D-glucuronate ⇌ 2,5-Diketo-3-deoxy-D-gluconate  (cytosol)

17. 2-Dehydro-3-deoxy-D-gluconate:NAD+ 5-oxidoreductase, EC 1.1.1.125, 1.1.1.127
   NADH + H+ + 2,5-Diketo-3-deoxy-D-gluconate → NAD + 2-keto-3-deoxygluconate  (cytosol)

18. D-mannonate hydro-lyase, EC 4.2.1.8
   D-Mannonate → H2O + 2-keto-3-deoxygluconate  (cytosol)

19. rxn05122, EC 3.2.1.67
   H2O + Digalacturonate → 2 D-Galacturonate  (cytosol)

20. beta-D-Glucuronoside glucuronosohydrolase, EC 3.2.1.31
   H2O + Glucuronide → Alcohol + Glucuronate  (cytosol)